Heme synthesis in Bacillus cereus ATCC 10876
Subsystem of AGORA2 Bacillus cereus ATCC 10876, a genome-scale metabolic model of Bacillus cereus ATCC 10876, version 2.01. It holds 10 reactions and 16 genes.

reaction | equation | compartment | EC | gene rule | PMID
G1SAT: glutamate-1-semialdehyde aminotransferase | L-Glutamate 1-semialdehyde ⇌ 5-Amino-4-oxopentanoate | cytosol | 5.4.3.8 | DJ50_RS28365 or DJ50_RS05575 | -
PPBNGS: Porphobilinogen Synthase | 2 5-Amino-4-oxopentanoate → 2 H2O + H+ + Porphobilinogen | cytosol | 4.2.1.24 | DJ50_RS05570 | -
HMBS: Hydroxymethylbilane Synthase | H2O + 4 Porphobilinogen → Hydroxymethylbilane + 4 Ammonium | cytosol | 2.5.1.61, 4.3.1.8 | DJ50_RS05560 | -
UPP3S: Uroporphyrinogen-Iii Synthase | Hydroxymethylbilane → H2O + Uroporphyrinogen III | cytosol | 4.2.1.75 | (WP_000992349.1 or DJ50_RS20430 or DJ50_RS05565) or (WP_000598126.1 or DJ50_RS19705) | -
UPPDC1: Uroporphyrinogen Decarboxylase (Uroporphyrinogen Iii) | 4 H+ + Uroporphyrinogen III → 4 CO2 + Coproporphyrinogen III | cytosol | 4.1.1.37 | DJ50_RS25395 | -
CPPPGO: Coproporphyrinogen Oxidase (O2 Required) | Coproporphyrinogen III + 2 H+ + O2 → 2 CO2 + 2 H2O + Protoporphyrinogen IX | cytosol | 1.3.3.3 | DJ50_RS06285 | -
PPPH: protoporphyrin hydrolase | 3 O2 + 2 Protoporphyrinogen IX → 6 H2O + 2 Protoporphyrin | cytosol | 1.3.3.4 | DJ50_RS19400 or DJ50_RS25385 | -
FCLTc: Ferrochelatase, Cytosol | Fe2+ + Protoporphyrin → 2 H+ + Protoheme | cytosol | - | DJ50_RS25390 or DJ50_RS24980 | -
HEMEOS: Heme O synthase | Farnesyl diphosphate + H2O + Protoheme → Heme O + Diphosphate | cytosol | 2.5.1.- | DJ50_RS08215 | -
UPPDC2b: uroporphyrinogen decarboxylase (uroporphyrinogen I) | UroporphyrinogenI + 4 H+ → 4 CO2 + Coproporphyrinogen I | cytosol | 4.1.1.37 | DJ50_RS25395 | -